Diaphorobacter-nitroreducens (paromita98/RECONSTRUCTION-OF-GENOME-SCALE-METABOLIC-MODEL): noradrenaline and adrenaline degradation
Organism: Diaphorobacter nitroreducens
41 reactions and 10 genes.

reaction | equation | compartment | EC | gene rule | PMID
rxn00196_c0: 2,5-dioxopentanoate:NADP+ 5-oxidoreductase | H2O + NADP + 2,5-Dioxopentanoate ⇌ 2 H+ + 2-Oxoglutarate + NADPH | cytosol | 1.2.1.26 | NZ_CP016278_1_1146172_1147626 or NZ_CP016278_1_1242320_1243795 or NZ_CP016278_1_2094797_2096215 or NZ_CP016278_1_2209637_2208204 or NZ_CP016278_1_225541_226953 or NZ_CP016278_1_470305_468872 or NZ_CP016278_1_747386_745956 | -
rxn00543_c0: Ethanol:NAD+ oxidoreductase | NAD + Ethanol ⇌ H+ + NADH + Acetaldehyde | cytosol | 1.1.1.1 | - | -
rxn00506_c0: Acetaldehyde:NAD+ oxidoreductase | H2O + NAD + Acetaldehyde → 2 H+ + NADH + Acetate | cytosol | 1.2.1.5 | NZ_CP016278_1_1146172_1147626 or NZ_CP016278_1_1242269_1243768 or NZ_CP016278_1_2094797_2096215 or NZ_CP016278_1_2209637_2208204 or NZ_CP016278_1_225541_226953 or NZ_CP016278_1_747386_745956 | -
rxn00653_c0: 3-aminopropanal:NAD+ oxidoreductase | 2 H+ + NADH + beta-Alanine ⇌ H2O + NAD + 3-Aminopropanal | cytosol | 1.2.1.5 | NZ_CP016278_1_1146172_1147626 or NZ_CP016278_1_1242269_1243768 or NZ_CP016278_1_2094797_2096215 or NZ_CP016278_1_2209637_2208204 or NZ_CP016278_1_225541_226953 or NZ_CP016278_1_747398_745956 | -
rxn00763_c0: Glycerol:NAD+ oxidoreductase | NAD + Glycerol ⇌ H+ + NADH + D-Glyceraldehyde | cytosol | 1.1.1.1 | - | -
rxn01286_c0: D-Glyceraldehyde:NAD+ oxidoreductase | H2O + NAD + D-Glyceraldehyde → 2 H+ + NADH + Glycerate | cytosol | 1.2.1.3, 1.1.1.70 | NZ_CP016278_1_1146172_1147626 or NZ_CP016278_1_1242320_1243795 or NZ_CP016278_1_2094797_2096215 or NZ_CP016278_1_2209637_2208204 or NZ_CP016278_1_225541_226953 or NZ_CP016278_1_747398_745956 | -
rxn01459_c0: 4-Aminobutyraldehyde:NAD+ oxidoreductase | H2O + NADP + 4-Aminobutanal → 2 H+ + NADPH + GABA | cytosol | 1.2.1.3, 1.1.1.70 | NZ_CP016278_1_1146172_1147626 or NZ_CP016278_1_1242320_1243795 or NZ_CP016278_1_2094797_2096215 or NZ_CP016278_1_2209637_2208204 or NZ_CP016278_1_225541_226953 or NZ_CP016278_1_747398_745956 | -
rxn01530_c0: Retinol:NAD+ oxidoreductase | NAD + Retinol ⇌ H+ + NADH + Retinal | cytosol | 1.1.1.1 | - | -
rxn01564_c0: Tryptamine:oxygen oxidoreductase(deaminating)(flavin-containing) | H2O + O2 + Tryptamine → H2O2 + NH3 + Indoleacetaldehyde | cytosol | 1.4.3.22 | - | -
rxn01937_c0: Indole-3-acetaldehyde:NAD+ oxidoreductase | H2O + NAD + Indoleacetaldehyde ⇌ 2 H+ + NADH + Indoleacetate | cytosol | 1.2.1.3, 1.1.1.70 | NZ_CP016278_1_1146172_1147626 or NZ_CP016278_1_1242320_1243795 or NZ_CP016278_1_2094797_2096215 or NZ_CP016278_1_2209637_2208204 or NZ_CP016278_1_225541_226953 or NZ_CP016278_1_747398_745956 | -
rxn01710_c0: Propane-1,3-diol:NAD+ 1-oxidoreductase | H+ + NADH + Propanal ⇌ NAD + Optal | cytosol | 1.1.1.1 | - | -
rxn01851_c0: 4-aminobutanal:NAD+ 1-oxidoreductase | H2O + NAD + 4-Aminobutanal → 2 H+ + NADH + GABA | cytosol | 1.2.1.3, 1.1.1.70 | NZ_CP016278_1_1146172_1147626 or NZ_CP016278_1_1242320_1243795 or NZ_CP016278_1_2094797_2096215 or NZ_CP016278_1_2209637_2208204 or NZ_CP016278_1_225541_226953 or NZ_CP016278_1_747398_745956 | -
rxn01902_c0: Phenylethylalcohol:NAD+ oxidoreductase | NAD + 2-phenylethanol ⇌ H+ + NADH + alpha-Tolualdehyde | cytosol | 1.1.1.1 | - | -
rxn02106_c0: 2-Propyn-1-al:NAD+ oxidoreductase | H2O + NAD + 2-Propyn-1-al ⇌ 2 H+ + NADH + Propynoate | cytosol | 1.2.1.3, 1.1.1.70 | NZ_CP016278_1_1146172_1147626 or NZ_CP016278_1_1242320_1243795 or NZ_CP016278_1_2094797_2096215 or NZ_CP016278_1_2209637_2208204 or NZ_CP016278_1_225541_226953 or NZ_CP016278_1_747398_745956 | -
rxn02122_c0: D-Glucuronolactone:NAD+ oxidoreductase | 2 H2O + NAD + Glucurone → 3 H+ + NADH + D-Glucarate | cytosol | 1.2.1.3, 1.1.1.70 | NZ_CP016278_1_1146172_1147626 or NZ_CP016278_1_1242320_1243795 or NZ_CP016278_1_2094797_2096215 or NZ_CP016278_1_2209637_2208204 or NZ_CP016278_1_225541_226953 or NZ_CP016278_1_747398_745956 | -
rxn02350_c0: 4-Trimethylammoniobutanal:NAD+ 1-oxidoreductase | H2O + NAD + 4-Trimethylammoniobutanal ⇌ 2 H+ + NADH + gamma-butyrobetaine | cytosol | 1.2.1.47 | NZ_CP016278_1_1146172_1147626 or NZ_CP016278_1_1242320_1243795 or NZ_CP016278_1_2094770_2096209 or NZ_CP016278_1_2209637_2208204 or NZ_CP016278_1_225541_226953 or NZ_CP016278_1_747386_745956 | -
rxn02364_c0: 3,4-Dihydroxyphenylacetaldehyde:NAD+ oxidoreductase | H2O + NAD + Protocatechuatealdehyde ⇌ 2 H+ + NADH + Homoprotocatechuate | cytosol | 1.2.1.5 | NZ_CP016278_1_1146172_1147626 or NZ_CP016278_1_1242269_1243768 or NZ_CP016278_1_2094797_2096215 or NZ_CP016278_1_2209637_2208204 or NZ_CP016278_1_225541_226953 or NZ_CP016278_1_470305_468872 or NZ_CP016278_1_747398_745956 | -
rxn02729_c0: (S)-Methylmalonate semialdehyde:NAD+ oxidoreductase | H2O + NAD + 3-Oxo-2-methylpropanoate ⇌ 2 H+ + NADH + Methylmalonate | cytosol | 1.2.1.3, 1.1.1.70 | NZ_CP016278_1_1146172_1147626 or NZ_CP016278_1_1242320_1243795 or NZ_CP016278_1_2094797_2096215 or NZ_CP016278_1_2209637_2208204 or NZ_CP016278_1_225541_226953 or NZ_CP016278_1_747398_745956 | -
rxn02853_c0: Imidazole acetaldehyde:NAD+ oxidoreductase | H2O + NAD + Imidazole acetaldehyde ⇌ 2 H+ + NADH + 4-Imidazoleacetate | cytosol | 1.2.1.3, 1.1.1.70 | NZ_CP016278_1_1146172_1147626 or NZ_CP016278_1_1242320_1243795 or NZ_CP016278_1_2094797_2096215 or NZ_CP016278_1_2209637_2208204 or NZ_CP016278_1_225541_226953 or NZ_CP016278_1_747398_745956 | -
rxn02996_c0: 4-Hydroxyphenylethanol:NAD+ oxidoreductase | NAD + Tyrosol ⇌ H+ + NADH + 4-Hydroxyphenylacetaldehyde | cytosol | 1.1.1.1 | - | -
rxn03282_c0: rxn03282 | NAD + 5beta-Cholestane-3alpha,7alpha,26-triol ⇌ H+ + NADH + 3alpha,7alpha-Dihydroxy-5beta-cholestan-26-al | cytosol | 1.1.1.1 | - | -
rxn03106_c0: 3alpha,7alpha-Dihydroxy-5beta-cholestan-26-al:NAD+ oxidoreductase | H2O + NAD + 3alpha,7alpha-Dihydroxy-5beta-cholestan-26-al ⇌ 2 H+ + NADH + 3alpha,7alpha-Dihydroxy-5beta-cholestanate | cytosol | 1.2.1.3, 1.1.1.70 | NZ_CP016278_1_1146172_1147626 or NZ_CP016278_1_1242320_1243795 or NZ_CP016278_1_2094797_2096215 or NZ_CP016278_1_2209637_2208204 or NZ_CP016278_1_225541_226953 or NZ_CP016278_1_747398_745956 | -
rxn03333_c0: 3,4-Dihydroxyphenylethyleneglycol:NAD+ oxidoreductase | NAD + 3,4-Dihydroxyphenylethyleneglycol ⇌ H+ + NADH + 3,4-Dihydroxymandelaldehyde | cytosol | 1.1.1.1 | - | -
rxn03335_c0: 3,4-Dihydroxymandelaldehyde:NAD+ oxidoreductase | H2O + NAD + 3,4-Dihydroxymandelaldehyde ⇌ 2 H+ + NADH + Dihydroxymandelic acid | cytosol | 1.2.1.5 | NZ_CP016278_1_1146172_1147626 or NZ_CP016278_1_1242269_1243768 or NZ_CP016278_1_2094797_2096215 or NZ_CP016278_1_2209637_2208204 or NZ_CP016278_1_225541_226953 or NZ_CP016278_1_747386_745956 | -
rxn03343_c0: 3-Methoxy-4-hydroxyphenylglycolaldehyde:NAD+ oxidoreductase | H2O + NAD + 3-Methoxy-4-hydroxyphenylglycolaldehyde ⇌ 2 H+ + NADH + Vanillylmandelic acid | cytosol | 1.2.1.5 | NZ_CP016278_1_1146172_1147626 or NZ_CP016278_1_1242269_1243768 or NZ_CP016278_1_2094797_2096215 or NZ_CP016278_1_2209637_2208204 or NZ_CP016278_1_225541_226953 or NZ_CP016278_1_747386_745956 | -
rxn03354_c0: 5-Hydroxyindoleacetaldehyde:NAD+ oxidoreductase | H2O + NAD + 5-Hydroxyindoleacetaldehyde ⇌ 2 H+ + NADH + 5-Hydroxyindoleacetate | cytosol | 1.2.1.3, 1.1.1.70 | NZ_CP016278_1_1146172_1147626 or NZ_CP016278_1_1242320_1243795 or NZ_CP016278_1_2094797_2096215 or NZ_CP016278_1_2209637_2208204 or NZ_CP016278_1_225541_226953 or NZ_CP016278_1_747398_745956 | -
rxn03423_c0: N4-Acetylaminobutanal:NAD+ oxidoreductase | H2O + NAD + N4-Acetylaminobutanal ⇌ 2 H+ + NADH + 4-Acetamidobutanoate | cytosol | 1.2.1.3, 1.1.1.70 | NZ_CP016278_1_1146172_1147626 or NZ_CP016278_1_1242320_1243795 or NZ_CP016278_1_2094797_2096215 or NZ_CP016278_1_2209637_2208204 or NZ_CP016278_1_225541_226953 or NZ_CP016278_1_747398_745956 | -
rxn03598_c0: Chloroacetaldehyde:NAD+ oxidoreductase | H2O + NAD + 2-Chloroethanal ⇌ 2 H+ + NADH + Chloroacetic acid | cytosol | 1.2.1.3, 1.1.1.70 | NZ_CP016278_1_1146172_1147626 or NZ_CP016278_1_1242320_1243795 or NZ_CP016278_1_2094797_2096215 or NZ_CP016278_1_2209637_2208204 or NZ_CP016278_1_225541_226953 or NZ_CP016278_1_747398_745956 | -
rxn03955_c0: 3-Methylbutanol:NAD(P) oxidoreductase | NAD + Isoamyl alcohol ⇌ H+ + NADH + 3-Methylbutanal | cytosol | 1.1.1.1 | - | -
rxn04234_c0: Aldehyde:NAD+ oxidoreductase | H2O + NAD + Perillaldehyde ⇌ 2 H+ + NADH + Perillic acid | cytosol | 1.2.1.3, 1.1.1.70 | NZ_CP016278_1_1146172_1147626 or NZ_CP016278_1_1242320_1243795 or NZ_CP016278_1_2094797_2096215 or NZ_CP016278_1_2209637_2208204 or NZ_CP016278_1_225541_226953 or NZ_CP016278_1_747398_745956 | -
rxn04726_c0: 1-hydroxymethylnaphthalene:NAD+ oxidoreductase | NAD + 1-Naphthalenemethanol ⇌ H+ + NADH + 1-Naphthaldehyde | cytosol | 1.1.1.1 | - | -
rxn04736_c0: (2-naphthyl)methanol:NAD+ oxidoreductase | NAD + (2-Naphthyl)methanol ⇌ H+ + NADH + 2-Naphthaldehyde | cytosol | 1.1.1.1 | - | -
rxn04908_c0: Trichloroethanol:NAD+ oxidoreductase | H+ + NADH + Chloral hydrate → H2O + NAD + Trichloroethanol | cytosol | 1.1.1.1 | - | -
rxn09975_c0: 1-octanal dehydrogenase (NAD+) | H2O + NAD + octanal ⇌ 2 H+ + NADH + octanoate | cytosol | 1.2.1.3, 1.1.1.70 | NZ_CP016278_1_1146172_1147626 or NZ_CP016278_1_1242320_1243795 or NZ_CP016278_1_2094797_2096215 or NZ_CP016278_1_2209637_2208204 or NZ_CP016278_1_225541_226953 or NZ_CP016278_1_747398_745956 | -
rxn19124_c0: fatty aldehyde dehydrogenase | H2O + NAD + 1-Octanal ⇌ 2 H+ + NADH + octanoate | cytosol | 1.2.1.3, 1.1.1.70 | NZ_CP016278_1_1146172_1147626 or NZ_CP016278_1_1242320_1243795 or NZ_CP016278_1_2094797_2096215 or NZ_CP016278_1_2209637_2208204 or NZ_CP016278_1_225541_226953 or NZ_CP016278_1_747398_745956 | -
rxn11809_c0: alcophosphamide:NAD+ oxidoreductase | H+ + NADH + Aldophosphamide ⇌ NAD + Alcophosphamide | cytosol | 1.1.1.1 | - | -
rxn11834_c0: 2-phenyl-1,3-propanediol monocarbamate:NAD+ oxidoreductase | NAD + 2-Phenyl-1,3-propanediol monocarbamate ⇌ H+ + NADH + 3-Carbamoyl-2-phenylpropionaldehyde | cytosol | 1.1.1.1 | - | -
rxn11838_c0: 4-hydroxy-5-phenyltetrahydro-1,3-oxazin-2-one:NAD+ oxidoreductase | NAD + 4-Hydroxy-5-phenyltetrahydro-1,3-oxazin-2-one ⇌ H+ + NADH + 5-Phenyl-1,3-oxazinane-2,4-dione | cytosol | 1.1.1.1 | - | -
rxn14054_c0: trans-3-Chloro-2-propene-1-ol:NAD+ oxidoreductase | NAD + trans-3-Chloro-2-propene-1-ol ⇌ H+ + NADH + 3-Chloroallyl aldehyde | cytosol | 1.1.1.1 | - | -
rxn14089_c0: cis-3-Chloro-2-propene-1-ol:NAD+ oxidoreductase | NAD + cis-3-Chloro-2-propene-1-ol ⇌ H+ + NADH + cis-3-Chloroallyl aldehyde | cytosol | 1.1.1.1 | - | -
rxn33160_c0: 3-Butyn-1-al:NAD+ oxidoreductase | H2O + NAD + 3-Butyn-1-al ⇌ 2 H+ + NADH + 3-Butynoate | cytosol | 1.2.1.3, 1.1.1.70 | NZ_CP016278_1_1146172_1147626 or NZ_CP016278_1_1242320_1243795 or NZ_CP016278_1_2094797_2096215 or NZ_CP016278_1_2209637_2208204 or NZ_CP016278_1_225541_226953 or NZ_CP016278_1_747398_745956 | -